1196167.3 (emmamglass/PATHGENN): Glycerolipid metabolism
Organism: Listeria monocytogenes serotype 1/2a str. 10-4754
8 reactions and 18 genes.
The model file names no subsystems; reactions are grouped by the subsystem or pathway that their identifiers have in BiGG, VMH, KEGG or MetaCyc, so a group may be only a fragment of its pathway.
Gene identifiers with a prefix, such as rhs:A3Q41_00942, appear to be sequence matches in KEGG and can belong to other species.

reaction | equation | compartment | EC | gene rule | PMID
Triacylglycerol acylhydrolase | Triglyceride + H2O <-> 1,2-Diacyl-sn-glycerol + Fatty acid + H+ | cytosol | 3.1.1.3 | rhs:A3Q41_00942 | -
Phosphatidylglycerol:Membrane-Derived-Oligosaccharide-D-Glucose Glycerophosphotransferase | Diglucosyl-diacylglycerol + Phosphatidylglycerol <-> Glycerophosphoglycoglycerolipid + 1,2-Diacyl-sn-glycerol | cytosol | 2.7.8.20 | coh:EAV92_22245 or lmo:lmo0927 or orn:DV701_17895 | -
ATP:1,2-diacylglycerol 3-phosphotransferase | 1,2-Diacyl-sn-glycerol + ATP <-> 1,2-diacyl-sn-glycerol 3-phosphate + ADP + H+ | cytosol | 2.7.1.107 | lmo:lmo1753 or bmur:ABE28_001040 or lagl:BEN83_07525 or apr:Apre_0330 | -
UDPglucose:1,2-diacylglycerol 3-D-glucosyltransferase | UDP-glucose + 1,2-Diacyl-sn-glycerol <-> Glcbeta1->3acyl2Gro + UDP | cytosol | 2.4.1.157, 2.4.1.336 | gob:Gobs_4704 | -
Diacylglycerol Acylhydrolase | H2O + 1,2-Diacyl-sn-glycerol <-> Carboxylic acid + H+ + Glyceride | cytosol | 3.1.1.3, 3.1.1.79 | rhs:A3Q41_00942 | -
Monoacylglycerol Acylhydrolase | Glyceride + H2O <-> Glycerol + Carboxylic acid + H+ | cytosol | 3.1.1.23, 3.1.1.79 | thb:N186_08475 or has:Halsa_0248 or ttz:FHG85_12130 or nwa:Nwat_1245 or spik:EXU85_12640 | -
Glycerol:Nad+ 2-Oxidoreductase | NAD + Glycerol <-> NADH + H+ + Glycerone | cytosol | 1.1.1.6 | cbut:ATN24_08780 or lmo:lmo0344 | -
ATP:glycerol 3-phosphotransferase | ATP + Glycerol <-> ADP + H+ + Glycerol-3-phosphate | cytosol | 2.7.1.30 | lms:LMLG_2355 or lmo:lmo1538 | -

Genes: lmo:lmo1753, bmur:ABE28_001040, lagl:BEN83_07525, apr:Apre_0330, thb:N186_08475, has:Halsa_0248, ttz:FHG85_12130, nwa:Nwat_1245, spik:EXU85_12640, gob:Gobs_4704, rhs:A3Q41_00942, cbut:ATN24_08780, lmo:lmo0344, lms:LMLG_2355, lmo:lmo1538, coh:EAV92_22245, lmo:lmo0927, orn:DV701_17895